Cardiolipin Biosynthesis CL(8:0/i-13:0/a-15:0/a-25:0) (PW384771)

Organism: Homo sapiens
Category: Metabolic

Reactions among these elements:
1. Dihydroxyacetone phosphate + NADH => Glycerol 3-phosphate + NAD; enzyme: Glycerol-3-phosphate dehydrogenase [NAD(+)], cytoplasmic (GPD1)
2. Octanoyl-CoA + Glycerol 3-phosphate => Coenzyme A + LysoPA(8:0/0:0); enzyme: Glycerol-3-phosphate acyltransferase (GPAM)
3. LysoPA(8:0/0:0) + Isotridecanoyl-CoA => Coenzyme A + PA(8:0/i-13:0); enzyme: 1-Acyl-sn-glycerol-3-phosphate acyltransferase epsilon

Proteins:
Glycerol-3-phosphate dehydrogenase [NAD(+)], cytoplasmic (GPD1, P21695); 1-Acyl-sn-glycerol-3-phosphate acyltransferase epsilon (AGPAT5, Q9NUQ2); Phosphatidate cytidylyltransferase 2 (CDS2, O95674); CDP-diacylglycerol--glycerol-3-phosphate 3-phosphatidyltransferase, mitochondrial (PGS1, Q32NB8); Phosphatidylglycerophosphatase and protein-tyrosine phosphatase 1 (PTPMT1, Q8WUK0); Cardiolipin synthase (CRLS1, Q9UJA2); Glycerol-3-phosphate acyltransferase

Genes in the diagram:
GPAM

Metabolites:
CDP-DG(a-15:0/a-25:0); Coenzyme A; Cytidine monophosphate; Cytidine triphosphate; Dihydroxyacetone phosphate; Glycerol 3-phosphate; Hydrogen Ion; Isotridecanoyl-CoA; LysoPA(8:0/0:0); NAD; NADH; Octanoyl-CoA; PA(8:0/i-13:0); PG(16:0/16:0); Phosphate; Pyrophosphate; Water

Description:
Cardiolipin (CL) is an important component of the inner mitochondrial membrane where it constitutes about 20% of the total lipid composition. It is essential for the optimal function of numerous enzymes that are involved in mitochondrial energy metabolism (Wikipedia). Cardiolipin biosynthesis occurs mainly in the mitochondria, but there also exists an alternative synthesis route for CDP-diacylglycerol that takes place in the endoplasmic reticulum. This second route may supplement this pathway. All membrane-localized enzymes are coloured dark green in the image. First, dihydroxyacetone phosphate (or glycerone phosphate) from glycolysis is used by the cytosolic enzyme glycerol-3-phosphate dehydrogenase [NAD(+)] to synthesize sn-glycerol 3-phosphate. Second, the mitochondrial outer membrane enzyme glycerol-3-phosphate acyltransferase esterifies an acyl-group to the sn-1 position of sn-glycerol 3-phosphate to form 1-acyl-sn-glycerol 3-phosphate (lysophosphatidic acid or LPA). Third, the enzyme 1-acyl-sn-glycerol-3-phosphate acyltransferase converts LPA into phosphatidic acid (PA or 1,2-diacyl-sn-glycerol 3-phosphate) by esterifying an acyl-group to the sn-2 position of the glycerol backbone. PA is then transferred to the inner mitochondrial membrane to continue cardiolipin synthesis. Fourth, magnesium-dependent phosphatidate cytidylyltransferase catalyzes the conversion of PA into CDP-diacylglycerol. Fifth, CDP-diacylglycerol--glycerol-3-phosphate 3-phosphatidyltransferase synthesizes phosphatidylglycerophosphate (PGP). Sixth, phosphatidylglycerophosphatase and protein-tyrosine phosphatase dephosphorylates PGP to form phosphatidylglycerol (PG). Last, cardiolipin synthase catalyzes the synthesis of cardiolipin by transferring a phosphatidyl group from a second CDP-diacylglycerol to PG. It requires a divalent metal cation cofactor.

References:
PMID 16678169, PMID 21173190, PMID 22409430, PMID 16460752